Threonine and Lysine Metabolism in an organism or community that the file does not name
Subsystem of GCF_000024405.1 (allons42/eBiota), a genome-scale metabolic model of an organism or community that the file does not name. It holds 13 reactions and 14 genes.
The model file names no subsystems; reactions are grouped by the subsystem or pathway that their identifiers have in BiGG, VMH, KEGG or MetaCyc, so a group may be only a fragment of its pathway.

- L-Aspartate + ATP <-> 4-Phospho-L-aspartate + ADP in the cytosol. Aspartate kinase (EC 2.7.2.4), encoded by WP_012862415.1 or WP_012862438.1.
- L-Aspartate 4-semialdehyde + NADP+ + Phosphate <-> 4-Phospho-L-aspartate + H+ + NADPH in the cytosol. Aspartate-semialdehyde dehydrogenase (EC 1.2.1.11), encoded by WP_012862411.1.
- L-Allo-threonine + NADP+ <-> L-2-Amino-3-oxobutanoate + H+ + NADPH in the cytosol. L-allo-threonine dehydrogenase (EC 1.1.1.381), encoded by WP_012862086.1.
- L-Homoserine + NADP+ <-> L-Aspartate 4-semialdehyde + H+ + NADPH in the cytosol. Homoserine dehydrogenase (NADPH) (EC 1.1.1.3), encoded by WP_012862439.1.
- L-Aspartate 4-semialdehyde + Pyruvate -> 2,3-Dihydrodipicolinate + H+ + 2 H2O in the cytosol. Dihydrodipicolinate synthase, encoded by WP_012862412.1.
- 2,3-Dihydrodipicolinate + H+ + NADPH -> NADP+ + 2,3,4,5-Tetrahydrodipicolinate in the cytosol. Dihydrodipicolinate reductase (NADPH) (EC 1.3.1.26), encoded by WP_012862402.1.
- H2O + Succinyl-CoA + 2,3,4,5-Tetrahydrodipicolinate -> CoA + N-Succinyl-2-L-amino-6-oxoheptanedioate in the cytosol. Tetrahydrodipicolinate succinylase (EC 2.3.1.117), encoded by WP_012862401.1.
- 2-Oxoglutarate + N-Succinyl-LL-2,6-diaminoheptanedioate <-> L-Glutamate + N-Succinyl-2-L-amino-6-oxoheptanedioate in the cytosol. Succinyldiaminopimelate transaminase (EC 2.6.1.17), no gene assigned.
- ATP + L-Homoserine -> ADP + H+ + O-Phospho-L-homoserine in the cytosol. Homoserine kinase (EC 2.7.1.39), encoded by WP_012862137.1.
- H2O + O-Phospho-L-homoserine -> Phosphate + L-Threonine in the cytosol. Threonine synthase (EC 4.2.3.1), encoded by WP_012861716.1.
- H2O + N-Succinyl-LL-2,6-diaminoheptanedioate -> LL-2,6-Diaminoheptanedioate + Succinate in the cytosol. Succinyl-diaminopimelate desuccinylase (EC 3.5.1.18), encoded by WP_012861117.1 or WP_012863041.1.
- LL-2,6-Diaminoheptanedioate <-> Meso-2,6-Diaminoheptanedioate in the cytosol. Diaminopimelate epimerase (EC 5.1.1.7), encoded by WP_012862414.1.
- Meso-2,6-Diaminoheptanedioate + H+ -> CO2 + L-Lysine in the cytosol. Diaminopimelate decarboxylase (EC 4.1.1.20), encoded by WP_012862416.1.